AGORA2 Escherichia coli PA9: Folate metabolism
Organism: Escherichia coli PA9
24 reactions and 19 genes.

1. 4-amino-4-deoxychorismate synthase (ADCS), EC 2.6.1.85
   chorismate + L-glutamine -> 4-amino-4-deoxychorismate + L-glutamate  (cytosol)
   Genes: 1005493.3.2453_22.peg or 1005493.3.4253_21.peg

2. 4-aminobenzoate synthase (ADCL), EC 4.1.3.38
   4-amino-4-deoxychorismate -> 4-Aminobenzoate + H+ + Pyruvate  (cytosol)
   Genes: 1005493.3.1520.peg

3. dihydropteroate synthase (DHPS), EC 2.5.1.15
   2-Amino-4-hydroxy-6-hydroxymethyl-7,8-dihydropteridine + 4-Aminobenzoate -> Dihydropteroate + H2O  (cytosol)
   Genes: ECPA9_RS05990

4. dihydrofolate synthase (DHFS), EC 6.3.2.12
   ATP + Dihydropteroate + L-glutamate -> ADP + 7,8-Dihydrofolate + H+ + phosphate  (cytosol)
   Genes: 1005493.3.3137_11_19.peg

5. dihydrofolate reductase (DHFOR2), EC 1.5.1.3
   7,8-Dihydrofolate + NADP+ <-> Folate + NADPH  (cytosol)
   Genes: ECPA9_RS14615 or ECPA9_RS24230

6. Dihydrofolate Reductase (DHFR), EC 1.5.1.3
   7,8-Dihydrofolate + H+ + NADPH <-> NADP+ + 5,6,7,8-Tetrahydrofolate  (cytosol)
   Genes: 1005493.3.181_12.peg

7. TetrahydrofolateL-glutamate gamma-ligase (ADP-forming) (FPGS_tm), EC 6.3.2.17
   ATP + L-glutamate + 5,6,7,8-Tetrahydrofolate -> ADP + H+ + phosphate + Tetrahydrofolyl-[Glu](2)  (cytosol)
   Genes: 1005493.3.3137_11_19.peg

8. dihydropteroate synthase (FOLD3), EC 2.5.1.15
   2-Amino-4-hydroxy-6-hydroxymethyl-7,8-dihydropteridine diphosphate + 4-Aminobenzoate -> Dihydropteroate + Diphosphate  (cytosol)
   Genes: 1005493.3.4095.peg

9. Folylpolyglutamate Synthetase (10Fthf) (FPGS7), EC 6.3.2.17
   10-Formyltetrahydrofolate + ATP + 4 L-glutamate -> 10-formyltetrahydrofolate-[Glu](5) + ADP + 3 H2O + H+ + phosphate  (cytosol)
   Genes: ECPA9_RS10325 and ECPA9_RS10325

10. alkaline phosphatase (Dihydroneopterin) (AKP1), EC 3.1.3.1
   7,8-dihydroneopterin 3-triphosphate(4-) + 3 H2O -> Dihydroneopterin + 2 H+ + 3 phosphate  (cytosol)
   Genes: ECPA9_RS22445

11. dihydroneopterin aldolase (DHNPA), EC 4.1.2.25
   Dihydroneopterin -> 2-Amino-4-hydroxy-6-hydroxymethyl-7,8-dihydropteridine + glycolaldehyde  (cytosol)
   Genes: 1005493.3.3974_7.peg

12. 2-amino-4-hydroxy-6-hydroxymethyldihydropteridine diphosphokinase (HPPK), EC 2.7.6.3
   2-Amino-4-hydroxy-6-hydroxymethyl-7,8-dihydropteridine + ATP -> 2-Amino-4-hydroxy-6-hydroxymethyl-7,8-dihydropteridine diphosphate + AMP + H+  (cytosol)
   Genes: 1005493.3.275.peg

13. Meso-diaminopimelate D-dehydrogenase (DAPMDH), EC 1.4.1.16
   meso-2,6-Diaminoheptanedioate + H2O + NADP+ <-> H+ + L-2-Amino-6-oxopimelate + NADPH + Ammonium  (cytosol)
   Genes: 1005493.3.3724.peg

14. Dihydroneopterin triphosphate pyrophosphatase (DNTPPA), EC 3.6.1.-
   7,8-dihydroneopterin 3-triphosphate(4-) + H2O -> Dihydroneopterin monophosphate + H+ + Diphosphate  (cytosol)

15. Dihydroneopterin monophosphate dephosphorylase (DNMPPA), EC 3.6.1.-
   Dihydroneopterin monophosphate + H2O -> Dihydroneopterin + phosphate  (cytosol)

16. 5-Formethyltetrahydrofolate Cyclo-Ligase (FTHFCL), EC 6.3.3.2
   5-formyltetrahydrofolate(2-) + ATP -> ADP + 5,10-Methenyltetrahydrofolate + phosphate  (cytosol)
   Genes: ECPA9_RS07265

17. Methenyltetrahydrofolate Cyclohydrolase (MTHFC), EC 3.5.4.9
   H2O + 5,10-Methenyltetrahydrofolate <-> 10-Formyltetrahydrofolate + H+  (cytosol)
   Genes: ECPA9_RS21720 and ECPA9_RS21720

18. formyltetrahydrofolate deformylase (FTHFD), EC 3.5.1.10
   10-Formyltetrahydrofolate + H2O -> Formate + H+ + 5,6,7,8-Tetrahydrofolate  (cytosol)
   Genes: ECPA9_RS16920

19. Methylenetetrahydrofolate Dehydrogenase (NADP) (MTHFD), EC 1.5.1.5
   5,10-Methylenetetrahydrofolate + NADP+ <-> 5,10-Methenyltetrahydrofolate + NADPH  (cytosol)
   Genes: ECPA9_RS21720 and ECPA9_RS21720

20. methylenetetrahydrofolate reductase NADPH2 (METFR), EC 1.5.1.20
   5-Methyltetrahydrofolate + NADP+ <-> 2 H+ + 5,10-Methylenetetrahydrofolate + NADPH  (cytosol)
   Genes: ECPA9_RS01975

21. GTP 7, 8-8, 9-Dihydrolase (r0120), EC 3.5.4.16
   GTP + H2O -> Formamidopyrimidine nucleoside triphosphate  (cytosol)
   Genes: ECPA9_RS11085

22. Formamidopyrimidine Nucleoside Triphosphate 7, 8-8, 9-Dihydrolase (r0775), EC 3.5.4.16
   Formamidopyrimidine nucleoside triphosphate + H2O -> 2,5-Diaminopyrimidine nucleoside triphosphate + Formate + H+  (cytosol)
   Genes: ECPA9_RS11085

23. GTP 7, 8-8, 9-Dihydrolase (r0777), EC 3.5.4.16
   2,5-Diaminopyrimidine nucleoside triphosphate -> 2,5-Diamino-6-(5-triphosphoryl-3,4-trihydroxy-2-oxopentyl)- amino-4-oxopyrimidine  (cytosol)
   Genes: ECPA9_RS11085

24. 2-Amino-4-Hydroxy-6- (Erythro-1, 2, 3-Trihydroxypropyl) Dihydropteridine Triphosphate 7, 8-8, 9-Dihydrolase (r0708), EC 3.5.4.16
   7,8-dihydroneopterin 3-triphosphate(4-) + H2O -> 2,5-Diamino-6-(5-triphosphoryl-3,4-trihydroxy-2-oxopentyl)- amino-4-oxopyrimidine  (cytosol)
   Genes: ECPA9_RS11085

Genes: 1005493.3.1520.peg, 1005493.3.2453_22.peg, 1005493.3.4253_21.peg, ECPA9_RS22445, 1005493.3.3724.peg, ECPA9_RS14615, ECPA9_RS24230, 1005493.3.181_12.peg, 1005493.3.3137_11_19.peg, 1005493.3.3974_7.peg, ECPA9_RS05990, 1005493.3.4095.peg, ECPA9_RS10325, ECPA9_RS07265, ECPA9_RS16920, 1005493.3.275.peg, ECPA9_RS01975, ECPA9_RS21720, ECPA9_RS11085